Transport, periplasmatic in Escherichia coli HM65 (part 3 of 6)
Subsystem of AGORA2 Escherichia coli HM65, a genome-scale metabolic model of Escherichia coli HM65, version 2.01. It holds 1127 reactions.

reaction | equation | compartment | EC | gene rule | PMID
cytosine transport in via proton symport, periplasmatic | cytosine [periplasm] + H+ [periplasm] → cytosine [cytosol] + H+ [cytosol] | several | - | - | -
crotonobetaine diffusion extracellular to periplasm | crotonobetaine [extracellular space] ⇌ crotonobetaine [periplasm] | several | - | - | -
Crotonobetaine transport, periplasmatic | crotonobetaine [cytosol] → crotonobetaine [periplasm] | several | - | - | -
Cu2+ diffusion extracellular to periplasm | Cu2+ [extracellular space] ⇌ Cu2+ [periplasm] | several | - | - | -
Copper transport via ABC system, periplasmatic | ATP [cytosol] + Cu2+ [periplasm] + H2O [cytosol] → ADP [cytosol] + Cu2+ [cytosol] + H+ [cytosol] + phosphate [cytosol] | several | - | - | -
Copper export via ATPase, periplasmatic | ATP [cytosol] + Cu2+ [cytosol] + H2O [cytosol] → ADP [cytosol] + Cu2+ [periplasm] + H+ [cytosol] + phosphate [cytosol] | several | - | - | -
cerivastatin-M1-glucuronide diffusion extracellular to periplasm | cerivastatin-M1-glucuronide [extracellular space] ⇌ cerivastatin-M1-glucuronide [periplasm] | several | - | - | -
Glucuronate transport in via proton symport cerivastatin-M1-glucuronide, periplasmatic | cerivastatin-M1-glucuronide [periplasm] + H+ [periplasm] → cerivastatin-M1-glucuronide [cytosol] + H+ [cytosol] | several | - | - | -
cerivastatin-M23-glucuronide diffusion extracellular to periplasm | cerivastatin-M23-glucuronide [extracellular space] ⇌ cerivastatin-M23-glucuronide [periplasm] | several | - | - | -
Glucuronate transport in via proton symport cerivastatin-M23-glucuronide, periplasmatic | cerivastatin-M23-glucuronide [periplasm] + H+ [periplasm] → cerivastatin-M23-glucuronide [cytosol] + H+ [cytosol] | several | - | - | -
Cytidine diffusion extracellular to periplasm | Cytidine [extracellular space] ⇌ Cytidine [periplasm] | several | - | - | -
Cytidine Transport in via Proton Symport, Reversible, periplasmatic | Cytidine [periplasm] + H+ [periplasm] ⇌ Cytidine [cytosol] + H+ [cytosol] | several | - | - | -
Clonazepam diffusion extracellular to periplasm | Clonazepam [extracellular space] ⇌ Clonazepam [periplasm] | several | - | - | -
Deaminated Amiodarone Glucuronide (M14) diffusion extracellular to periplasm | Deaminated Amiodarone Glucuronide (M14) [extracellular space] ⇌ Deaminated Amiodarone Glucuronide (M14) [periplasm] | several | - | - | -
Glucuronate transport in via proton symport Deaminated Amiodarone Glucuronide (M14), periplasmatic | Deaminated Amiodarone Glucuronide (M14) [periplasm] + H+ [periplasm] → Deaminated Amiodarone Glucuronide (M14) [cytosol] + H+ [cytosol] | several | - | - | -
beta-glucuronidase reaction product export Deaminated Amiodarone (M5), periplasmatic | Deaminated Amiodarone (M5) [cytosol] → Deaminated Amiodarone (M5) [periplasm] | several | - | - | -
Deaminated Amiodarone (M5) diffusion extracellular to periplasm | Deaminated Amiodarone (M5) [extracellular space] ⇌ Deaminated Amiodarone (M5) [periplasm] | several | - | - | -
2-deoxyadenosine diffusion extracellular to periplasm | 2-deoxyadenosine [extracellular space] ⇌ 2-deoxyadenosine [periplasm] | several | - | - | -
deoxyadenosine transport in via proton symport reversible, periplasmatic | 2-deoxyadenosine [periplasm] + H+ [periplasm] ⇌ 2-deoxyadenosine [cytosol] + H+ [cytosol] | several | - | - | -
Diclofenac Acyl Glucuronide diffusion extracellular to periplasm | Diclofenac Acyl Glucuronide [extracellular space] ⇌ Diclofenac Acyl Glucuronide [periplasm] | several | - | - | -
Glucuronate transport in via proton symport Diclofenac Acyl Glucuronide, periplasmatic | Diclofenac Acyl Glucuronide [periplasm] + H+ [periplasm] → Diclofenac Acyl Glucuronide [cytosol] + H+ [cytosol] | several | - | - | -
beta-glucuronidase reaction product export Diclofenac, periplasmatic | Diclofenac [cytosol] → Diclofenac [periplasm] | several | - | - | -
Diclofenac diffusion extracellular to periplasm | Diclofenac [extracellular space] ⇌ Diclofenac [periplasm] | several | - | - | -
deoxycholic acid diffusion extracellular to periplasm | deoxycholic acid [extracellular space] ⇌ deoxycholic acid [periplasm] | several | - | - | -
Deoxycytidine diffusion extracellular to periplasm | Deoxycytidine [extracellular space] ⇌ Deoxycytidine [periplasm] | several | - | - | -
deoxycytidine transport in via proton symport reversible, periplasmatic | Deoxycytidine [periplasm] + H+ [periplasm] ⇌ Deoxycytidine [cytosol] + H+ [cytosol] | several | - | - | -
Di-N-Desethylamiodarone Glucuronide Conjugate (DDEA_Glc)  diffusion extracellular to periplasm | Di-N-Desethylamiodarone Glucuronide Conjugate (DDEA_Glc) [extracellular space] ⇌ Di-N-Desethylamiodarone Glucuronide Conjugate (DDEA_Glc) [periplasm] | several | - | - | -
Glucuronate transport in via proton symport Di-N-Desethylamiodarone Glucuronide Conjugate (DDEA_Glc), periplasmatic | Di-N-Desethylamiodarone Glucuronide Conjugate (DDEA_Glc) [periplasm] + H+ [periplasm] → Di-N-Desethylamiodarone Glucuronide Conjugate (DDEA_Glc) [cytosol] + H+ [cytosol] | several | - | - | -
beta-glucuronidase reaction product export Di-N-Desethylamiodarone (DDEA), periplasmatic | Di-N-Desethylamiodarone (DDEA) [cytosol] → Di-N-Desethylamiodarone (DDEA) [periplasm] | several | - | - | -
Di-N-Desethylamiodarone (DDEA)  diffusion extracellular to periplasm | Di-N-Desethylamiodarone (DDEA) [extracellular space] ⇌ Di-N-Desethylamiodarone (DDEA) [periplasm] | several | - | - | -
Desmethylastemozole Glucuronide diffusion extracellular to periplasm | Desmethylastemozole Glucuronide [extracellular space] ⇌ Desmethylastemozole Glucuronide [periplasm] | several | - | - | -
Glucuronate transport in via proton symport Desmethylastemozole Glucuronide, periplasmatic | Desmethylastemozole Glucuronide [periplasm] + H+ [periplasm] → Desmethylastemozole Glucuronide [cytosol] + H+ [cytosol] | several | - | - | -
beta-glucuronidase reaction product export Desmethylastemizole, periplasmatic | Desmethylastemizole [cytosol] → Desmethylastemizole [periplasm] | several | - | - | -
Desmethylastemizole diffusion extracellular to periplasm | Desmethylastemizole [extracellular space] ⇌ Desmethylastemizole [periplasm] | several | - | - | -
Gemcitabine diffusion extracellular to periplasm | Gemcitabine [extracellular space] ⇌ Gemcitabine [periplasm] | several | - | - | -
Cytidine Deaminase (Gemcitabine), periplasmatic | Gemcitabine + H2O + H+ → 2,2-Difluorodeoxyuridine + Ammonium | periplasm | - | - | -
2,2-Difluorodeoxyuridine diffusion extracellular to periplasm | 2,2-Difluorodeoxyuridine [extracellular space] ⇌ 2,2-Difluorodeoxyuridine [periplasm] | several | - | - | -
glycochenodeoxycholate diffusion extracellular to periplasm | glycochenodeoxycholate [extracellular space] ⇌ glycochenodeoxycholate [periplasm] | several | - | - | -
Deoxyguanosine diffusion extracellular to periplasm | Deoxyguanosine [extracellular space] ⇌ Deoxyguanosine [periplasm] | several | - | - | -
deoxyguanosine transport in via proton symport, periplasmatic | Deoxyguanosine [periplasm] + H+ [periplasm] → Deoxyguanosine [cytosol] + H+ [cytosol] | several | - | - | -
5,6-Dihydro-5-fluorouracil diffusion extracellular to periplasm | 5,6-Dihydro-5-fluorouracil [extracellular space] ⇌ 5,6-Dihydro-5-fluorouracil [periplasm] | several | - | - | -
5,6-Dihydro 5-Fluoro Uracil Transport via Faciliated Diffusion, periplasmatic | 5,6-Dihydro-5-fluorouracil [periplasm] ⇌ 5,6-Dihydro-5-fluorouracil [cytosol] | several | - | - | -
Digoxin 16-Glucuronide diffusion extracellular to periplasm | Digoxin 16-Glucuronide [extracellular space] ⇌ Digoxin 16-Glucuronide [periplasm] | several | - | - | -
Glucuronate transport in via proton symport Digoxin 16-Glucuronide, periplasmatic | Digoxin 16-Glucuronide [periplasm] + H+ [periplasm] → Digoxin 16-Glucuronide [cytosol] + H+ [cytosol] | several | - | - | -
beta-glucuronidase reaction product export Digoxin, periplasmatic | Digoxin [cytosol] → Digoxin [periplasm] | several | - | - | -
Digoxin diffusion extracellular to periplasm | Digoxin [extracellular space] ⇌ Digoxin [periplasm] | several | - | - | -
Deoxyinosine diffusion extracellular to periplasm | Deoxyinosine [extracellular space] ⇌ Deoxyinosine [periplasm] | several | - | - | -
deoxyinosine transport in via proton symport, periplasmatic | Deoxyinosine [periplasm] + H+ [periplasm] → Deoxyinosine [cytosol] + H+ [cytosol] | several | - | - | -
Deleobuvir Glucuronide diffusion extracellular to periplasm | Deleobuvir Glucuronide [extracellular space] ⇌ Deleobuvir Glucuronide [periplasm] | several | - | - | -
Glucuronate transport in via proton symport Deleobuvir Glucuronide, periplasmatic | Deleobuvir Glucuronide [periplasm] + H+ [periplasm] → Deleobuvir Glucuronide [cytosol] + H+ [cytosol] | several | - | - | -
beta-glucuronidase reaction product export Deleobuvir, periplasmatic | Deleobuvir [cytosol] → Deleobuvir [periplasm] | several | - | - | -
Deleobuvir diffusion extracellular to periplasm | Deleobuvir [extracellular space] ⇌ Deleobuvir [periplasm] | several | - | - | -
Dimethylamine diffusion extracellular to periplasm | Dimethylamine [extracellular space] ⇌ Dimethylamine [periplasm] | several | - | - | -
Dimethylamine transport via proton symport, reversible, periplasmatic | Dimethylamine [periplasm] + H+ [periplasm] ⇌ Dimethylamine [cytosol] + H+ [cytosol] | several | - | - | -
beta-glucuronidase reaction product export 5-O-Desmethyl Donepezil, periplasmatic | 5-O-Desmethyl Donepezil [cytosol] → 5-O-Desmethyl Donepezil [periplasm] | several | - | - | -
5-O-Desmethyl Donepezil diffusion extracellular to periplasm | 5-O-Desmethyl Donepezil [extracellular space] ⇌ 5-O-Desmethyl Donepezil [periplasm] | several | - | - | -
beta-glucuronidase reaction product export 6-O-Desmethyldonepezil, periplasmatic | 6-O-Desmethyldonepezil [cytosol] → 6-O-Desmethyldonepezil [periplasm] | several | - | - | -
6-O-Desmethyldonepezil diffusion extracellular to periplasm | 6-O-Desmethyldonepezil [extracellular space] ⇌ 6-O-Desmethyldonepezil [periplasm] | several | - | - | -
Donepezil Metabolite M11 diffusion extracellular to periplasm | Donepezil Metabolite M11 [extracellular space] ⇌ Donepezil Metabolite M11 [periplasm] | several | - | - | -
Glucuronate transport in via proton symport Donepezil Metabolite M11, periplasmatic | Donepezil Metabolite M11 [periplasm] + H+ [periplasm] → Donepezil Metabolite M11 [cytosol] + H+ [cytosol] | several | - | - | -
Donepezil Metabolite M12 diffusion extracellular to periplasm | Donepezil Metabolite M12 [extracellular space] ⇌ Donepezil Metabolite M12 [periplasm] | several | - | - | -
Glucuronate transport in via proton symport Donepezil Metabolite M12, periplasmatic | Donepezil Metabolite M12 [periplasm] + H+ [periplasm] → Donepezil Metabolite M12 [cytosol] + H+ [cytosol] | several | - | - | -
Donepezil Metabolite M13 diffusion extracellular to periplasm | Donepezil Metabolite M13 [extracellular space] ⇌ Donepezil Metabolite M13 [periplasm] | several | - | - | -
Glucuronate transport in via proton symport Donepezil Metabolite M13, periplasmatic | Donepezil Metabolite M13 [periplasm] + H+ [periplasm] → Donepezil Metabolite M13 [cytosol] + H+ [cytosol] | several | - | - | -
Donepezil Metabolite M14 diffusion extracellular to periplasm | Donepezil Metabolite M14 [extracellular space] ⇌ Donepezil Metabolite M14 [periplasm] | several | - | - | -
Glucuronate transport in via proton symport Donepezil Metabolite M14, periplasmatic | Donepezil Metabolite M14 [periplasm] + H+ [periplasm] → Donepezil Metabolite M14 [cytosol] + H+ [cytosol] | several | - | - | -
beta-glucuronidase reaction product export Donepezil Metabolite M9, periplasmatic | Donepezil Metabolite M9 [cytosol] → Donepezil Metabolite M9 [periplasm] | several | - | - | -
Donepezil Metabolite M9 diffusion extracellular to periplasm | Donepezil Metabolite M9 [extracellular space] ⇌ Donepezil Metabolite M9 [periplasm] | several | - | - | -
Etravarine Dihydroxylated Glucuronide diffusion extracellular to periplasm | Etravarine Dihydroxylated Glucuronide [extracellular space] ⇌ Etravarine Dihydroxylated Glucuronide [periplasm] | several | - | - | -
Glucuronate transport in via proton symport Etravarine Dihydroxylated Glucuronide, periplasmatic | Etravarine Dihydroxylated Glucuronide [periplasm] + H+ [periplasm] → Etravarine Dihydroxylated Glucuronide [cytosol] + H+ [cytosol] | several | - | - | -
beta-glucuronidase reaction product export Etravarine Dihydroxylated (M4  M5  M6), periplasmatic | Etravarine Dihydroxylated (M4, M5, M6) [cytosol] → Etravarine Dihydroxylated (M4, M5, M6) [periplasm] | several | - | - | -
Etravarine Dihydroxylated (M4, M5, M6) diffusion extracellular to periplasm | Etravarine Dihydroxylated (M4, M5, M6) [extracellular space] ⇌ Etravarine Dihydroxylated (M4, M5, M6) [periplasm] | several | - | - | -
Dihydroxyvoriconazole Glucuronide diffusion extracellular to periplasm | Dihydroxyvoriconazole Glucuronide [extracellular space] ⇌ Dihydroxyvoriconazole Glucuronide [periplasm] | several | - | - | -
Glucuronate transport in via proton symport Dihydroxyvoriconazole Glucuronide, periplasmatic | Dihydroxyvoriconazole Glucuronide [periplasm] + H+ [periplasm] → Dihydroxyvoriconazole Glucuronide [cytosol] + H+ [cytosol] | several | - | - | -
beta-glucuronidase reaction product export Dihydroxyvoriconazole, periplasmatic | Dihydroxyvoriconazole [cytosol] → Dihydroxyvoriconazole [periplasm] | several | - | - | -
Dihydroxyvoriconazole diffusion extracellular to periplasm | Dihydroxyvoriconazole [extracellular space] ⇌ Dihydroxyvoriconazole [periplasm] | several | - | - | -
2-deoxy-D-ribose diffusion extracellular to periplasm | 2-deoxy-D-ribose [extracellular space] ⇌ 2-deoxy-D-ribose [periplasm] | several | - | - | -
Deoxyribose transport via ABC system, periplasmatic | ATP [cytosol] + 2-deoxy-D-ribose [periplasm] + H2O [cytosol] → ADP [cytosol] + 2-deoxy-D-ribose [cytosol] + H+ [cytosol] + phosphate [cytosol] | several | - | - | -
Deoxyuridine diffusion extracellular to periplasm | Deoxyuridine [extracellular space] ⇌ Deoxyuridine [periplasm] | several | - | - | -
deoxyuridine transport in via proton symport, periplasmatic | Deoxyuridine [periplasm] + H+ [periplasm] → Deoxyuridine [cytosol] + H+ [cytosol] | several | - | - | -
Dextrorphan O-Glucuronide diffusion extracellular to periplasm | Dextrorphan O-Glucuronide [extracellular space] ⇌ Dextrorphan O-Glucuronide [periplasm] | several | - | - | -
Glucuronate transport in via proton symport Dextrorphan O-Glucuronide, periplasmatic | Dextrorphan O-Glucuronide [periplasm] + H+ [periplasm] → Dextrorphan O-Glucuronide [cytosol] + H+ [cytosol] | several | - | - | -
beta-glucuronidase reaction product export Dextrorphan, periplasmatic | Dextrorphan [cytosol] → Dextrorphan [periplasm] | several | - | - | -
Dextrorphan diffusion extracellular to periplasm | Dextrorphan [extracellular space] ⇌ Dextrorphan [periplasm] | several | - | - | -
Efavirenz Glucuronide diffusion extracellular to periplasm | Efavirenz Glucuronide [extracellular space] ⇌ Efavirenz Glucuronide [periplasm] | several | - | - | -
Glucuronate transport in via proton symport Efavirenz Glucuronide, periplasmatic | Efavirenz Glucuronide [periplasm] + H+ [periplasm] → Efavirenz Glucuronide [cytosol] + H+ [cytosol] | several | - | - | -
beta-glucuronidase reaction product export Efavirenz, periplasmatic | Efavirenz [cytosol] → Efavirenz [periplasm] | several | - | - | -
Efavirenz diffusion extracellular to periplasm | Efavirenz [extracellular space] ⇌ Efavirenz [periplasm] | several | - | - | -
Eltrombopag Glucuronide (M2) diffusion extracellular to periplasm | Eltrombopag Glucuronide (M2) [extracellular space] ⇌ Eltrombopag Glucuronide (M2) [periplasm] | several | - | - | -
Glucuronate transport in via proton symport Eltrombopag Glucuronide (M2), periplasmatic | Eltrombopag Glucuronide (M2) [periplasm] + H+ [periplasm] → Eltrombopag Glucuronide (M2) [cytosol] + H+ [cytosol] | several | - | - | -
Eltrombopag M3 (Glucuronide Conjugate) diffusion extracellular to periplasm | Eltrombopag M3 (Glucuronide Conjugate) [extracellular space] ⇌ Eltrombopag M3 (Glucuronide Conjugate) [periplasm] | several | - | - | -
Glucuronate transport in via proton symport Eltrombopag M3 (Glucuronide Conjugate), periplasmatic | Eltrombopag M3 (Glucuronide Conjugate) [periplasm] + H+ [periplasm] → Eltrombopag M3 (Glucuronide Conjugate) [cytosol] + H+ [cytosol] | several | - | - | -
Eltrombopag M4 (Glucuronide Conjugate) diffusion extracellular to periplasm | Eltrombopag M4 (Glucuronide Conjugate) [extracellular space] ⇌ Eltrombopag M4 (Glucuronide Conjugate) [periplasm] | several | - | - | -
Glucuronate transport in via proton symport Eltrombopag M4 (Glucuronide Conjugate), periplasmatic | Eltrombopag M4 (Glucuronide Conjugate) [periplasm] + H+ [periplasm] → Eltrombopag M4 (Glucuronide Conjugate) [cytosol] + H+ [cytosol] | several | - | - | -
beta-glucuronidase reaction product export Eltrombopag, periplasmatic | Eltrombopag [cytosol] → Eltrombopag [periplasm] | several | - | - | -
Eltrombopag diffusion extracellular to periplasm | Eltrombopag [extracellular space] ⇌ Eltrombopag [periplasm] | several | - | - | -
17beta-estradiol 3-glucosiduronic acid diffusion extracellular to periplasm | 17beta-estradiol 3-glucosiduronic acid [extracellular space] ⇌ 17beta-estradiol 3-glucosiduronic acid [periplasm] | several | - | - | -
Glucuronate transport in via proton symport estradiol-17-glucuronide, periplasmatic | 17beta-estradiol 3-glucosiduronic acid [periplasm] + H+ [periplasm] → 17beta-estradiol 3-glucosiduronic acid [cytosol] + H+ [cytosol] | several | - | - | -
beta-glucuronidase reaction product export estradiol, periplasmatic | Estradiol c [cytosol] → Estradiol c [periplasm] | several | - | - | -
estradiol diffusion extracellular to periplasm | Estradiol c [extracellular space] ⇌ Estradiol c [periplasm] | several | - | - | -
16-Glucuronide-estriol diffusion extracellular to periplasm | 16-Glucuronide-estriol [extracellular space] ⇌ 16-Glucuronide-estriol [periplasm] | several | - | - | -
Glucuronate transport in via proton symport estriol-16-glucuronide, periplasmatic | 16-Glucuronide-estriol [periplasm] + H+ [periplasm] → 16-Glucuronide-estriol [cytosol] + H+ [cytosol] | several | - | - | -
beta-glucuronidase reaction product export estriol, periplasmatic | Estriol c [cytosol] → Estriol c [periplasm] | several | - | - | -
estriol diffusion extracellular to periplasm | Estriol c [extracellular space] ⇌ Estriol c [periplasm] | several | - | - | -
estrone 3-glucosiduronic acid diffusion extracellular to periplasm | estrone 3-glucosiduronic acid [extracellular space] ⇌ estrone 3-glucosiduronic acid [periplasm] | several | - | - | -
Glucuronate transport in via proton symport Estrone-3-glucuronide, periplasmatic | estrone 3-glucosiduronic acid [periplasm] + H+ [periplasm] → estrone 3-glucosiduronic acid [cytosol] + H+ [cytosol] | several | - | - | -
estrone diffusion extracellular to periplasm | Estrone cytosol [extracellular space] ⇌ Estrone cytosol [periplasm] | several | - | - | -
beta-glucuronidase reaction product export estrone, periplasmatic | Estrone cytosol [cytosol] → Estrone cytosol [periplasm] | several | - | - | -
etha[c] diffusion extracellular to periplasm | Ethanolamine [extracellular space] ⇌ Ethanolamine [periplasm] | several | - | - | -
Ethanolamine transport in via proton symport, periplasmatic | Ethanolamine [periplasm] + H+ [periplasm] → Ethanolamine [cytosol] + H+ [cytosol] | several | - | - | -
ethanesulfonate diffusion extracellular to periplasm | ethanesulfonate [extracellular space] ⇌ ethanesulfonate [periplasm] | several | - | - | -
ethanesulfonate transport via ABC system, periplasmatic | ATP [cytosol] + ethanesulfonate [periplasm] + H2O [cytosol] → ADP [cytosol] + ethanesulfonate [cytosol] + H+ [cytosol] + phosphate [cytosol] | several | - | - | -
ethanol diffusion extracellular to periplasm | Ethanol [extracellular space] ⇌ Ethanol [periplasm] | several | - | - | -
ethanol reversible transport via proton symport, periplasmatic | Ethanol [periplasm] + H+ [periplasm] ⇌ Ethanol [cytosol] + H+ [cytosol] | several | - | - | -
Ezetimibe Glucuronide diffusion extracellular to periplasm | Ezetimibe Glucuronide [extracellular space] ⇌ Ezetimibe Glucuronide [periplasm] | several | - | - | -
Glucuronate transport in via proton symport Ezetimibe Glucuronide, periplasmatic | Ezetimibe Glucuronide [periplasm] + H+ [periplasm] → Ezetimibe Glucuronide [cytosol] + H+ [cytosol] | several | - | - | -
beta-glucuronidase reaction product export Ezetimibe, periplasmatic | Ezetimibe [cytosol] → Ezetimibe [periplasm] | several | - | - | -
Ezetimibe diffusion extracellular to periplasm | Ezetimibe [extracellular space] ⇌ Ezetimibe [periplasm] | several | - | - | -
formaldehyde diffusion extracellular to periplasm | formaldehyde [extracellular space] ⇌ formaldehyde [periplasm] | several | - | - | -
Free Diffusion, periplasmatic | formaldehyde [periplasm] ⇌ formaldehyde [cytosol] | several | - | - | -
5-Fluorocytosine diffusion extracellular to periplasm | 5-Fluorocytosine [extracellular space] ⇌ 5-Fluorocytosine [periplasm] | several | - | - | -
5-fluorocytosine transport via Faciliated Diffusion, periplasmatic | 5-Fluorocytosine [periplasm] ⇌ 5-Fluorocytosine [cytosol] | several | - | - | -
Fe2+ diffusion extracellular to periplasm | Fe2+ [extracellular space] ⇌ Fe2+ [periplasm] | several | - | - | -
iron (II) transport via ABC system, periplasmatic | ATP [cytosol] + Fe2+ [periplasm] + H2O [cytosol] → ADP [cytosol] + Fe2+ [cytosol] + H+ [cytosol] + phosphate [cytosol] | several | - | - | -
Fe3+ diffusion extracellular to periplasm | Fe3+ [extracellular space] ⇌ Fe3+ [periplasm] | several | - | - | -
iron (III) transport via ABC system, periplasmatic | ATP [cytosol] + Fe3+ [periplasm] + H2O [cytosol] → ADP [cytosol] + Fe3+ [cytosol] + H+ [cytosol] + phosphate [cytosol] | several | 3.6.3.30 | - | -
iron III transport, periplasmatic | Fe3+ [periplasm] → Fe3+ [cytosol] | several | - | - | -
Ferrichrome diffusion extracellular to periplasm | Ferrichrome [extracellular space] ⇌ Ferrichrome [periplasm] | several | - | - | -
Ferrichrome transport via ABC module, periplasmatic | ATP [cytosol] + Ferrichrome [periplasm] + H2O [cytosol] → ADP [cytosol] + Ferrichrome [cytosol] + H+ [cytosol] + phosphate [cytosol] | several | 3.6.3.34 | - | -
Folate secretion, periplasmatic | Folate [cytosol] → Folate [periplasm] | several | - | - | -
Folate diffusion extracellular to periplasm | Folate [extracellular space] ⇌ Folate [periplasm] | several | - | - | -
Formate diffusion extracellular to periplasm | Formate [extracellular space] ⇌ Formate [periplasm] | several | - | - | -
formate transport in via proton symport, periplasmatic | Formate [periplasm] + H+ [periplasm] ⇌ Formate [cytosol] + H+ [cytosol] | several | - | - | -
D-Fructuronate diffusion extracellular to periplasm | D-Fructuronate [extracellular space] ⇌ D-Fructuronate [periplasm] | several | - | - | -
D-fructuronate transport via proton symport, reversible, periplasmatic | D-Fructuronate [periplasm] + H+ [periplasm] ⇌ D-Fructuronate [cytosol] + H+ [cytosol] | several | - | - | -
D-Fructose diffusion extracellular to periplasm | D-Fructose [extracellular space] ⇌ D-Fructose [periplasm] | several | - | - | -
D-fructose transport via PEP:Pyr PTS, periplasmatic | D-Fructose [periplasm] + Phosphoenolpyruvate [cytosol] → D-Fructose 1-phosphate [cytosol] + Pyruvate [cytosol] | several | - | - | -
L-Fucose 1-phosphate diffusion extracellular to periplasm | L-Fucose 1-phosphate [extracellular space] ⇌ L-Fucose 1-phosphate [periplasm] | several | - | - | -
Fucose 1-phosphate transport via phosphate antiport, periplasmatic | L-Fucose 1-phosphate [periplasm] + 2 phosphate [cytosol] ⇌ L-Fucose 1-phosphate [cytosol] + 2 phosphate [periplasm] | several | - | - | -
Fumarate diffusion extracellular to periplasm | Fumarate [extracellular space] ⇌ Fumarate [periplasm] | several | - | - | -
Fumarate transport via proton symport (2 H), periplasmatic | Fumarate [periplasm] + 2 H+ [periplasm] → Fumarate [cytosol] + 2 H+ [cytosol] | several | - | - | -
Fumarate transport via diffusion, periplasmatic | Fumarate [cytosol] ⇌ Fumarate [periplasm] | several | - | - | -
fumarate irreversible transport via symport, periplasmatic | Fumarate [periplasm] + H+ [periplasm] → Fumarate [cytosol] + H+ [cytosol] | several | - | - | -
fluvstatin-glucuronide diffusion extracellular to periplasm | fluvstatin-glucuronide [extracellular space] ⇌ fluvstatin-glucuronide [periplasm] | several | - | - | -
Glucuronate transport in via proton symport fluvstatin-glucuronide, periplasmatic | fluvstatin-glucuronide [periplasm] + H+ [periplasm] → fluvstatin-glucuronide [cytosol] + H+ [cytosol] | several | - | - | -
des-isopropyl-dihydro-fluvastatin-tetranor-glucuronide diffusion extracellular to periplasm | des-isopropyl-dihydro-fluvastatin-tetranor-glucuronide [extracellular space] ⇌ des-isopropyl-dihydro-fluvastatin-tetranor-glucuronide [periplasm] | several | - | - | -
Glucuronate transport in via proton symport des-isopropyl-dihydro-fluvastatin-tetranor-glucuronide, periplasmatic | des-isopropyl-dihydro-fluvastatin-tetranor-glucuronide [periplasm] + H+ [periplasm] → des-isopropyl-dihydro-fluvastatin-tetranor-glucuronide [cytosol] + H+ [cytosol] | several | - | - | -
beta-glucuronidase reaction product export des-isopropyl-dihydro-fluvastatin-tetranor, periplasmatic | des-isopropyl-dihydro-fluvastatin-tetranor [cytosol] → des-isopropyl-dihydro-fluvastatin-tetranor [periplasm] | several | - | - | -
des-isopropyl-dihydro-fluvastatin-tetranor diffusion extracellular to periplasm | des-isopropyl-dihydro-fluvastatin-tetranor [extracellular space] ⇌ des-isopropyl-dihydro-fluvastatin-tetranor [periplasm] | several | - | - | -
beta-glucuronidase reaction product export fluvastatin, periplasmatic | fluvastatin [cytosol] → fluvastatin [periplasm] | several | - | - | -
fluvastatin diffusion extracellular to periplasm | fluvastatin [extracellular space] ⇌ fluvastatin [periplasm] | several | - | - | -
D-Glucose 6-phosphate diffusion extracellular to periplasm | D-Glucose 6-phosphate [extracellular space] ⇌ D-Glucose 6-phosphate [periplasm] | several | - | - | -
Glucose-6-phosphate transport via phosphate antiport, periplasmatic | D-Glucose 6-phosphate [periplasm] + 2 phosphate [cytosol] → D-Glucose 6-phosphate [cytosol] + 2 phosphate [periplasm] | several | - | - | -
D-Galactonate diffusion extracellular to periplasm | D-Galactonate [extracellular space] ⇌ D-Galactonate [periplasm] | several | - | - | -
D-galactonate transport via proton symport, reversible, periplasmatic | D-Galactonate [periplasm] + H+ [periplasm] ⇌ D-Galactonate [cytosol] + H+ [cytosol] | several | - | - | -
D-Galactarate diffusion extracellular to periplasm | D-Galactarate [extracellular space] ⇌ D-Galactarate [periplasm] | several | - | - | -
galactarate transport in via proton symport, periplasmatic | D-Galactarate [periplasm] + H+ [periplasm] ⇌ D-Galactarate [cytosol] + H+ [cytosol] | several | - | - | -
galactitol diffusion extracellular to periplasm | galactitol [extracellular space] ⇌ galactitol [periplasm] | several | - | - | -
Galactitol transport via PEP:Pyr PTS, periplasmatic | galactitol [periplasm] + Phosphoenolpyruvate [cytosol] → Galactitol 1-phosphate [cytosol] + Pyruvate [cytosol] | several | - | - | -
galacturonate transport in via proton symport, periplasmatic | D-Galacturonate [cytosol] + H+ [cytosol] ⇌ D-Galacturonate [periplasm] + H+ [periplasm] | several | - | - | -
D-Galacturonate diffusion extracellular to periplasm | D-Galacturonate [extracellular space] ⇌ D-Galacturonate [periplasm] | several | - | - | -
D-Galactose diffusion extracellular to periplasm | D-Galactose [extracellular space] ⇌ D-Galactose [periplasm] | several | - | - | -
D-galactose transport via ABC system, periplasmatic | ATP [cytosol] + D-Galactose [periplasm] + H2O [cytosol] → ADP [cytosol] + D-Galactose [cytosol] + H+ [cytosol] + phosphate [cytosol] | several | 3.6.3.17 | - | -
Galactose Transport (Uniport), periplasmatic | D-Galactose [periplasm] ⇌ D-Galactose [cytosol] | several | - | - | -
D-Galactose Transport via Proton Symport, periplasmatic | D-Galactose [periplasm] + 2 H+ [periplasm] → D-Galactose [cytosol] + 2 H+ [cytosol] | several | - | - | -
D-Glucosamine diffusion extracellular to periplasm | D-Glucosamine [extracellular space] ⇌ D-Glucosamine [periplasm] | several | - | - | -
D-glucosamine transport via PEP:Pyr PTS, periplasmatic | D-Glucosamine [periplasm] + Phosphoenolpyruvate [cytosol] → D-Glucosamine 6-phosphate [cytosol] + Pyruvate [cytosol] | several | - | - | -
gamma-butyrobetaine transport, periplasmatic | gamma-butyrobetaine [cytosol] → gamma-butyrobetaine [periplasm] | several | - | - | -
Glycocholate diffusion extracellular to periplasm | glycocholate [extracellular space] ⇌ glycocholate [periplasm] | several | - | - | -
glucuronide-conjugate of 3-methoxy-acetaminophen diffusion extracellular to periplasm | glucuronide-conjugate of 3-methoxy-acetaminophen [extracellular space] ⇌ glucuronide-conjugate of 3-methoxy-acetaminophen [periplasm] | several | - | - | -
Glucuronate transport in via proton symport glucuronide-conjugate of 3-methoxy-acetaminophen, periplasmatic | glucuronide-conjugate of 3-methoxy-acetaminophen [periplasm] + H+ [periplasm] → glucuronide-conjugate of 3-methoxy-acetaminophen [cytosol] + H+ [cytosol] | several | - | - | -
D-gluconate diffusion extracellular to periplasm | D-gluconate [extracellular space] ⇌ D-gluconate [periplasm] | several | - | - | -
D-gluconate transport via proton symport, reversible, periplasmatic | D-gluconate [periplasm] + H+ [periplasm] ⇌ D-gluconate [cytosol] + H+ [cytosol] | several | - | - | -
D-glucarate(2-) diffusion extracellular to periplasm | D-glucarate(2-) [extracellular space] ⇌ D-glucarate(2-) [periplasm] | several | - | - | -
glucarate transport in via proton symport, periplasmatic | D-glucarate(2-) [periplasm] + H+ [periplasm] ⇌ D-glucarate(2-) [cytosol] + H+ [cytosol] | several | - | - | -
D-glucuronate diffusion extracellular to periplasm | D-glucuronate [extracellular space] ⇌ D-glucuronate [periplasm] | several | - | - | -
glucuronate transport in via proton symport, periplasmatic | D-glucuronate [periplasm] + H+ [periplasm] ⇌ D-glucuronate [cytosol] + H+ [cytosol] | several | - | - | -
D-glucose diffusion extracellular to periplasm | D-glucose [extracellular space] ⇌ D-glucose [periplasm] | several | - | - | -
D-glucose transport via ABC system, periplasmatic | ATP [cytosol] + D-glucose [periplasm] + H2O [cytosol] → ADP [cytosol] + D-glucose [cytosol] + H+ [cytosol] + phosphate [cytosol] | several | 3.6.3.17 | - | -
D-glucose transport via PEP:Pyr PTS, periplasmatic | D-glucose [periplasm] + Phosphoenolpyruvate [cytosol] → D-Glucose 6-phosphate [cytosol] + Pyruvate [cytosol] | several | - | - | -
L-glutamine diffusion extracellular to periplasm | L-glutamine [extracellular space] ⇌ L-glutamine [periplasm] | several | - | - | -
L-glutamine transport via ABC system, periplasmatic | ATP [cytosol] + L-glutamine [periplasm] + H2O [cytosol] → ADP [cytosol] + L-glutamine [cytosol] + H+ [cytosol] + phosphate [cytosol] | several | 3.6.3.21 | - | -
L-glutamine reversible transport via proton symport, periplasmatic | L-glutamine [periplasm] + H+ [periplasm] ⇌ L-glutamine [cytosol] + H+ [cytosol] | several | - | - | -
Galantamine Glucuronide diffusion extracellular to periplasm | Galantamine Glucuronide [extracellular space] ⇌ Galantamine Glucuronide [periplasm] | several | - | - | -
Glucuronate transport in via proton symport Galantamine Glucuronide, periplasmatic | Galantamine Glucuronide [periplasm] + H+ [periplasm] → Galantamine Glucuronide [cytosol] + H+ [cytosol] | several | - | - | -
beta-glucuronidase reaction product export Galantamine, periplasmatic | Galantamine [cytosol] → Galantamine [periplasm] | several | - | - | -
Galantamine diffusion extracellular to periplasm | Galantamine [extracellular space] ⇌ Galantamine [periplasm] | several | - | - | -
L-glutamate diffusion extracellular to periplasm | L-glutamate [extracellular space] ⇌ L-glutamate [periplasm] | several | - | - | -
L-glutamate transport via ABC system, periplasmatic | ATP [cytosol] + L-glutamate [periplasm] + H2O [cytosol] → ADP [cytosol] + L-glutamate [cytosol] + H+ [cytosol] + phosphate [cytosol] | several | 3.6.3.21 | - | -
L-glutamate transport in via proton symport, periplasmatic | L-glutamate [periplasm] + H+ [periplasm] → L-glutamate [cytosol] + H+ [cytosol] | several | - | - | -
Major Facilitator (Mfs) Tcdb:2.A.18.6.3, periplasmatic | L-glutamate [periplasm] + Sodium [periplasm] → L-glutamate [cytosol] + Sodium [cytosol] | several | - | - | -
Glycyl-L-asparagine diffusion extracellular to periplasm | Glycyl-L-asparagine [extracellular space] ⇌ Glycyl-L-asparagine [periplasm] | several | - | - | -
Glycyl-L-asparagine transport via ABC system, periplasmatic | ATP [cytosol] + Glycyl-L-asparagine [periplasm] + H2O [cytosol] → ADP [cytosol] + Glycyl-L-asparagine [cytosol] + H+ [cytosol] + phosphate [cytosol] | several | - | - | -
Glycyl-L-aspartate diffusion extracellular to periplasm | Glycyl-L-aspartate [extracellular space] ⇌ Glycyl-L-aspartate [periplasm] | several | - | - | -
Glycyl-L-aspartate transport via ABC system, periplasmatic | ATP [cytosol] + Glycyl-L-aspartate [periplasm] + H2O [cytosol] → ADP [cytosol] + Glycyl-L-aspartate [cytosol] + H+ [cytosol] + phosphate [cytosol] | several | - | - | -